One subsystem of LIHC (SysBioChalmers/EnzymeConstrained_humanModels), a genome-scale metabolic model of Homo sapiens: 55 reactions and 11 genes.

1. Long-Chain-Fatty-Acid Coenzyme A Ligase, EC 6.2.1.3
   AMP + lauroyl-CoA + PPi <-> ATP + CoA + lauric acid  (endoplasmic reticulum)
   Genes: ACSL4 or ACSBG1 or ACSL3 or ACSBG2 or SLC27A2 or ACSL1 or ACSL6 or ACSL5 or MEIKIN

2. Long-Chain-Fatty-Acid Coenzyme A Ligase, EC 6.2.1.3
   AMP + PPi + tridecanoyl-CoA <-> ATP + CoA + tridecylic acid  (endoplasmic reticulum)
   Genes: ACSL4 or ACSBG1 or ACSL3 or ACSBG2 or SLC27A2 or ACSL1 or ACSL6 or ACSL5 or MEIKIN

3. Long-Chain-Fatty-Acid Coenzyme A Ligase, EC 6.2.1.3
   AMP + myristoyl-CoA + PPi <-> ATP + CoA + myristic acid  (endoplasmic reticulum)
   Genes: ACSL4 or ACSBG1 or ACSL3 or ACSBG2 or SLC27A2 or ACSL1 or ACSL6 or ACSL5 or MEIKIN

4. Long-Chain-Fatty-Acid Coenzyme A Ligase, EC 6.2.1.3
   5-tetradecenoyl-CoA + AMP + PPi <-> ATP + CoA + physeteric acid  (endoplasmic reticulum)
   Genes: ACSL4 or ACSBG1 or ACSL3 or ACSBG2 or SLC27A2 or ACSL1 or ACSL6 or ACSL5 or MEIKIN

5. Long-Chain-Fatty-Acid Coenzyme A Ligase, EC 6.2.1.3
   (9E)-tetradecenoic acid + ATP + CoA <-> (9E)-tetradecenoyl-CoA + AMP + PPi  (endoplasmic reticulum)
   Genes: ACSL4 or ACSBG1 or ACSL3 or ACSBG2 or SLC27A2 or ACSL1 or ACSL6 or ACSL5 or MEIKIN

6. Long-Chain-Fatty-Acid Coenzyme A Ligase, EC 6.2.1.3
   (7Z)-tetradecenoic acid + ATP + CoA <-> (7Z)-tetradecenoyl-CoA + AMP + PPi  (endoplasmic reticulum)
   Genes: ACSL4 or ACSBG1 or ACSL3 or ACSBG2 or SLC27A2 or ACSL1 or ACSL6 or ACSL5 or MEIKIN

7. Long-Chain-Fatty-Acid Coenzyme A Ligase, EC 6.2.1.3
   AMP + pentadecanoyl-CoA + PPi <-> ATP + CoA + pentadecylic acid  (endoplasmic reticulum)
   Genes: ACSL4 or ACSBG1 or ACSL3 or ACSBG2 or SLC27A2 or ACSL1 or ACSL6 or ACSL5 or MEIKIN

8. HMR_2949, EC 6.2.1.3
   AMP + palmitoyl-CoA + PPi <-> ATP + CoA + palmitate  (endoplasmic reticulum)
   Genes: ACSL4 or ACSBG1 or ACSL3 or ACSBG2 or SLC27A2 or ACSL1 or ACSL6 or ACSL5 or MEIKIN
   Evidence: PMID 8584017, 10548543, 17379924, 17681178

9. Long-Chain-Fatty-Acid Coenzyme A Ligase, EC 6.2.1.3
   7-hexadecenoyl-CoA + AMP + PPi <-> 7-palmitoleic acid + ATP + CoA  (endoplasmic reticulum)
   Genes: ACSL4 or ACSBG1 or ACSL3 or ACSBG2 or SLC27A2 or ACSL1 or ACSL6 or ACSL5 or MEIKIN

10. HMR_2952, EC 6.2.1.3
   AMP + palmitoleoyl-CoA + PPi <-> ATP + CoA + palmitolate  (endoplasmic reticulum)
   Genes: ACSL4 or ACSBG1 or ACSL3 or ACSBG2 or SLC27A2 or ACSL1 or ACSL6 or ACSL5 or MEIKIN
   Evidence: PMID 8584017, 9784915, 10479480

11. Long-Chain-Fatty-Acid Coenzyme A Ligase, EC 6.2.1.3
   AMP + heptadecanoyl-CoA + PPi <-> ATP + CoA + margaric acid  (endoplasmic reticulum)
   Genes: ACSL4 or ACSBG1 or ACSL3 or ACSBG2 or SLC27A2 or ACSL1 or ACSL6 or ACSL5 or MEIKIN

12. Long-Chain-Fatty-Acid Coenzyme A Ligase, EC 6.2.1.3
   (10Z)-heptadecenoic acid + ATP + CoA <-> (10Z)-heptadecenoyl-CoA + AMP + PPi  (endoplasmic reticulum)
   Genes: ACSL4 or ACSBG1 or ACSL3 or ACSBG2 or SLC27A2 or ACSL1 or ACSL6 or ACSL5 or MEIKIN

13. Long-Chain-Fatty-Acid Coenzyme A Ligase, EC 6.2.1.3
   9-heptadecenoyl-CoA + AMP + PPi <-> 9-heptadecylenic acid + ATP + CoA  (endoplasmic reticulum)
   Genes: ACSL4 or ACSBG1 or ACSL3 or ACSBG2 or SLC27A2 or ACSL1 or ACSL6 or ACSL5 or MEIKIN

14. Long-Chain-Fatty-Acid Coenzyme A Ligase, EC 6.2.1.3
   AMP + PPi + stearoyl-CoA <-> ATP + CoA + stearate  (endoplasmic reticulum)
   Genes: ACSL4 or ACSBG1 or ACOT2 or ACSL3 or ACSBG2 or SLC27A2 or ACSL1 or ACSL6 or ACOT4 or ACSL5 or MEIKIN
   Evidence: PMID 8584017

15. HMR_2959, EC 6.2.1.3
   ATP + CoA + oleate -> AMP + oleoyl-CoA + PPi  (endoplasmic reticulum)
   Genes: ACSL4 or ACSBG1 or ACSL3 or ACSBG2 or SLC27A2 or ACSL1 or ACSL6 or ACSL5 or MEIKIN
   Evidence: PMID 8584017

16. Long-Chain-Fatty-Acid Coenzyme A Ligase, EC 6.2.1.3
   (9E)-octadecenoyl-CoA + AMP + PPi <-> ATP + CoA + elaidate  (endoplasmic reticulum)
   Genes: ACSL4 or ACSBG1 or ACSL3 or ACSBG2 or SLC27A2 or ACSL1 or ACSL6 or ACSL5 or MEIKIN

17. Long-Chain-Fatty-Acid Coenzyme A Ligase, EC 6.2.1.3
   (13Z)-octadecenoic acid + ATP + CoA <-> (13Z)-octadecenoyl-CoA + AMP + PPi  (endoplasmic reticulum)
   Genes: ACSL4 or ACSBG1 or ACSL3 or ACSBG2 or SLC27A2 or ACSL1 or ACSL6 or ACSL5 or MEIKIN

18. Long-Chain-Fatty-Acid Coenzyme A Ligase, EC 6.2.1.3
   AMP + cis-vaccenoyl-CoA + PPi <-> ATP + cis-vaccenic acid + CoA  (endoplasmic reticulum)
   Genes: ACSL4 or ACSBG1 or ACSL3 or ACSBG2 or SLC27A2 or ACSL1 or ACSL6 or ACSL5 or MEIKIN

19. Long-Chain-Fatty-Acid Coenzyme A Ligase, EC 6.2.1.3
   (6Z,9Z)-octadecadienoic acid + ATP + CoA <-> (6Z,9Z)-octadecadienoyl-CoA + AMP + PPi  (endoplasmic reticulum)
   Genes: ACSL4 or ACSBG1 or ACSL3 or ACSBG2 or SLC27A2 or ACSL1 or ACSL6 or ACSL5 or MEIKIN

20. Long-Chain-Fatty-Acid Coenzyme A Ligase, EC 6.2.1.3
   AMP + nonadecanoyl-CoA + PPi <-> ATP + CoA + nonadecylic acid  (endoplasmic reticulum)
   Genes: ACSL4 or ACSBG1 or ACSL3 or ACSBG2 or SLC27A2 or ACSL1 or ACSL6 or ACSL5 or MEIKIN

21. Long-Chain-Fatty-Acid Coenzyme A Ligase, EC 6.2.1.3
   AMP + eicosanoyl-CoA + PPi <-> ATP + CoA + eicosanoate  (endoplasmic reticulum)
   Genes: ACSL4 or ACSBG1 or ACSL3 or ACSBG2 or SLC27A2 or ACSL1 or ACSL6 or ACSL5 or MEIKIN

22. Long-Chain-Fatty-Acid Coenzyme A Ligase, EC 6.2.1.3
   (11Z)-eicosenoyl-CoA + AMP + PPi <-> ATP + cis-gondoic acid + CoA  (endoplasmic reticulum)
   Genes: ACSL4 or ACSBG1 or ACSL3 or ACSBG2 or SLC27A2 or ACSL1 or ACSL6 or ACSL5 or MEIKIN

23. Long-Chain-Fatty-Acid Coenzyme A Ligase, EC 6.2.1.3
   (13Z)-eicosenoic acid + ATP + CoA <-> (13Z)-eicosenoyl-CoA + AMP + PPi  (endoplasmic reticulum)
   Genes: ACSL4 or ACSBG1 or ACSL3 or ACSBG2 or SLC27A2 or ACSL1 or ACSL6 or ACSL5 or MEIKIN

24. Long-Chain-Fatty-Acid Coenzyme A Ligase, EC 6.2.1.3
   9-eicosenoic acid + ATP + CoA <-> 9-eicosenoyl-CoA + AMP + PPi  (endoplasmic reticulum)
   Genes: ACSL4 or ACSBG1 or ACSL3 or ACSBG2 or SLC27A2 or ACSL1 or ACSL6 or ACSL5 or MEIKIN

25. Long-Chain-Fatty-Acid Coenzyme A Ligase, EC 6.2.1.3
   (8Z,11Z)-eicosadienoyl-CoA + AMP + PPi <-> 8,11-eicosadienoic acid + ATP + CoA  (endoplasmic reticulum)
   Genes: ACSL4 or ACSBG1 or ACSL3 or ACSBG2 or SLC27A2 or ACSL1 or ACSL6 or ACSL5 or MEIKIN

26. Long-Chain-Fatty-Acid Coenzyme A Ligase, EC 6.2.1.3
   (5Z,8Z,11Z)-eicosatrienoyl-CoA + AMP + H+ + PPi <-> ATP + CoA + mead acid  (endoplasmic reticulum)
   Genes: ACSL4 or ACSBG1 or ACSL3 or ACSBG2 or SLC27A2 or ACSL1 or ACSL6 or ACSL5 or MEIKIN

27. Long-Chain-Fatty-Acid Coenzyme A Ligase, EC 6.2.1.3
   AMP + heneicosanoyl-CoA + PPi <-> ATP + CoA + henicosanoic acid  (endoplasmic reticulum)
   Genes: ACSL4 or ACSBG1 or ACSL3 or ACSBG2 or SLC27A2 or ACSL1 or ACSL6 or ACSL5 or MEIKIN

28. Long-Chain-Fatty-Acid Coenzyme A Ligase, EC 6.2.1.3
   AMP + docosanoyl-CoA + PPi <-> ATP + behenic acid + CoA  (endoplasmic reticulum)
   Genes: ACSL4 or ACSBG1 or ACSL3 or ACSBG2 or SLC27A2 or ACSL1 or ACSL6 or ACSL5 or MEIKIN

29. Long-Chain-Fatty-Acid Coenzyme A Ligase, EC 6.2.1.3
   (13Z)-docosenoyl-CoA + AMP + PPi <-> ATP + cis-erucic acid + CoA  (endoplasmic reticulum)
   Genes: ACSL4 or ACSBG1 or ACSL3 or ACSBG2 or SLC27A2 or ACSL1 or ACSL6 or ACSL5 or MEIKIN

30. Long-Chain-Fatty-Acid Coenzyme A Ligase, EC 6.2.1.3
   (11Z)-docosenoyl-CoA + AMP + PPi <-> ATP + cis-cetoleic acid + CoA  (endoplasmic reticulum)
   Genes: ACSL4 or ACSBG1 or ACSL3 or ACSBG2 or SLC27A2 or ACSL1 or ACSL6 or ACSL5 or MEIKIN

31. Long-Chain-Fatty-Acid Coenzyme A Ligase, EC 6.2.1.3
   AMP + PPi + tricosanoyl-CoA <-> ATP + CoA + tricosanoic acid  (endoplasmic reticulum)
   Genes: ACSL4 or ACSBG1 or ACSL3 or ACSBG2 or SLC27A2 or ACSL1 or ACSL6 or ACSL5 or MEIKIN

32. Long-Chain-Fatty-Acid Coenzyme A Ligase, EC 6.2.1.3
   AMP + PPi + tetracosanoyl-CoA <-> ATP + CoA + lignocerate  (endoplasmic reticulum)
   Genes: ACSL4 or ACSBG1 or ACSL3 or ACSBG2 or SLC27A2 or ACSL1 or ACSL6 or ACSL5 or MEIKIN

33. Long-Chain-Fatty-Acid Coenzyme A Ligase, EC 6.2.1.3
   (15Z)-tetracosenoyl-CoA + AMP + PPi <-> ATP + CoA + nervonic acid  (endoplasmic reticulum)
   Genes: ACSL4 or ACSBG1 or ACSL3 or ACSBG2 or SLC27A2 or ACSL1 or ACSL6 or ACSL5 or MEIKIN

34. Long-Chain-Fatty-Acid Coenzyme A Ligase, EC 6.2.1.3
   AMP + hexacosanoyl-CoA + PPi <-> ATP + cerotic acid + CoA  (endoplasmic reticulum)
   Genes: ACSL4 or ACSBG1 or ACSL3 or ACSBG2 or SLC27A2 or ACSL1 or ACSL6 or ACSL5 or MEIKIN

35. Long-Chain-Fatty-Acid Coenzyme A Ligase, EC 6.2.1.3
   AMP + hexacosenoyl-CoA + PPi <-> ATP + CoA + ximenic acid  (endoplasmic reticulum)
   Genes: ACSL4 or ACSBG1 or ACSL3 or ACSBG2 or SLC27A2 or ACSL1 or ACSL6 or ACSL5 or MEIKIN

36. HMR_2981, EC 6.2.1.3
   AMP + linolenoyl-CoA + PPi <-> ATP + CoA + linolenate  (endoplasmic reticulum)
   Genes: ACSL4 or ACSBG1 or ACSL3 or ACSBG2 or SLC27A2 or ACSL1 or ACSL6 or ACSL5 or MEIKIN

37. Long-Chain-Fatty-Acid Coenzyme A Ligase, EC 6.2.1.3
   (6Z,9Z,12Z,15Z)-octadecatetraenoyl-CoA + AMP + PPi <-> ATP + CoA + stearidonic acid  (endoplasmic reticulum)
   Genes: ACSL4 or ACSBG1 or ACSL3 or ACSBG2 or SLC27A2 or ACSL1 or ACSL6 or ACSL5 or MEIKIN

38. Long-Chain-Fatty-Acid Coenzyme A Ligase, EC 6.2.1.3
   (8Z,11Z,14Z,17Z)-eicosatetraenoyl-CoA + AMP + PPi <-> ATP + CoA + omega-3-arachidonic acid  (endoplasmic reticulum)
   Genes: ACSL4 or ACSBG1 or ACSL3 or ACSBG2 or SLC27A2 or ACSL1 or ACSL6 or ACSL5 or MEIKIN

39. HMR_2984, EC 6.2.1.3
   (5Z,8Z,11Z,14Z,17Z)-eicosapentaenoyl-CoA + AMP + PPi <-> ATP + CoA + EPA  (endoplasmic reticulum)
   Genes: ACSL4 or ACSBG1 or ACSL3 or ACSBG2 or SLC27A2 or ACSL1 or ACSL6 or ACSL5 or MEIKIN
   Evidence: PMID 10479480, 9784915

40. Long-Chain-Fatty-Acid Coenzyme A Ligase, EC 6.2.1.3
   (7Z,10Z,13Z,16Z,19Z)-docosapentaenoyl-CoA + AMP + PPi <-> ATP + CoA + DPA  (endoplasmic reticulum)
   Genes: ACSL4 or ACSBG1 or ACSL3 or ACSBG2 or SLC27A2 or ACSL1 or ACSL6 or ACSL5 or MEIKIN

41. Long-Chain-Fatty-Acid Coenzyme A Ligase, EC 6.2.1.3
   (9Z,12Z,15Z,18Z,21Z)-TPA + ATP + CoA <-> (9Z,12Z,15Z,18Z,21Z)-tetracosapentaenoyl-CoA + AMP + PPi  (endoplasmic reticulum)
   Genes: ACSL4 or ACSBG1 or ACSL3 or ACSBG2 or SLC27A2 or ACSL1 or ACSL6 or ACSL5 or MEIKIN

42. HMR_2987, EC 6.2.1.3
   (6Z,9Z,12Z,15Z,18Z,21Z)-THA + ATP + CoA <-> (6Z,9Z,12Z,15Z,18Z,21Z)-tetracosahexaenoyl-CoA + AMP + PPi  (endoplasmic reticulum)
   Genes: ACSL4 or ACSBG1 or ACSL3 or ACSBG2 or SLC27A2 or ACSL1 or ACSL6 or ACSL5 or MEIKIN
   Evidence: PMID 9784915

43. Long-Chain-Fatty-Acid Coenzyme A Ligase, EC 6.2.1.3
   (4Z,7Z,10Z,13Z,16Z,19Z)-docosahexaenoyl-CoA + AMP + PPi <-> ATP + CoA + DHA  (endoplasmic reticulum)
   Genes: ACSL4 or ACSBG1 or ACSL3 or ACSBG2 or SLC27A2 or ACSL1 or ACSL6 or ACSL5 or MEIKIN

44. Long-Chain-Fatty-Acid Coenzyme A Ligase, EC 6.2.1.3
   (11Z,14Z,17Z)-eicosatrienoic acid + ATP + CoA <-> (11Z,14Z,17Z)-eicosatrienoyl-CoA + AMP + PPi  (endoplasmic reticulum)
   Genes: ACSL4 or ACSBG1 or ACSL3 or ACSBG2 or SLC27A2 or ACSL1 or ACSL6 or ACSL5 or MEIKIN

45. Long-Chain-Fatty-Acid Coenzyme A Ligase, EC 6.2.1.3
   13,16,19-docosatrienoic acid + ATP + CoA <-> 13,16,19-docosatrienoyl-CoA + AMP + PPi  (endoplasmic reticulum)
   Genes: ACSL4 or ACSBG1 or ACSL3 or ACSBG2 or SLC27A2 or ACSL1 or ACSL6 or ACSL5 or MEIKIN

46. HMR_2991, EC 6.2.1.3
   AMP + linoleoyl-CoA + PPi <-> ATP + CoA + linoleate  (endoplasmic reticulum)
   Genes: ACSL4 or ACSBG1 or ACSL3 or ACSBG2 or SLC27A2 or ACSL1 or ACSL6 or ACSL5 or MEIKIN
   Evidence: PMID 8584017

47. HMR_2992, EC 6.2.1.3
   AMP + gamma-linolenoyl-CoA + PPi <-> ATP + CoA + gamma-linolenate  (endoplasmic reticulum)
   Genes: ACSL4 or ACSBG1 or ACSL3 or ACSBG2 or SLC27A2 or ACSL1 or ACSL6 or ACSL5 or MEIKIN
   Evidence: PMID 8584017

48. Long-Chain-Fatty-Acid Coenzyme A Ligase, EC 6.2.1.3
   AMP + dihomo-gamma-linolenoyl-CoA + PPi <-> ATP + CoA + dihomo-gamma-linolenate  (endoplasmic reticulum)
   Genes: ACSL4 or ACSBG1 or ACSL3 or ACSBG2 or SLC27A2 or ACSL1 or ACSL6 or ACSL5 or MEIKIN

49. HMR_2996, EC 6.2.1.3
   AMP + arachidonyl-CoA + PPi <-> arachidonate + ATP + CoA  (endoplasmic reticulum)
   Genes: ACSL4 or ACSBG1 or ACSL3 or ACSBG2 or SLC27A2 or ACSL1 or ACSL6 or ACSL5 or MEIKIN
   Evidence: PMID 8584017, 12525535, 11889465

50. Long-Chain-Fatty-Acid Coenzyme A Ligase, EC 6.2.1.3
   (7Z,10Z,13Z,16Z)-docosatetraenoyl-CoA + AMP + PPi <-> adrenic acid + ATP + CoA  (endoplasmic reticulum)
   Genes: ACSL4 or ACSBG1 or ACSL3 or ACSBG2 or SLC27A2 or ACSL1 or ACSL6 or ACSL5 or MEIKIN

51. Long-Chain-Fatty-Acid Coenzyme A Ligase, EC 6.2.1.3
   (9Z,12Z,15Z,18Z)-TTA + ATP + CoA <-> (9Z,12Z,15Z,18Z)-tetracosatetraenoyl-CoA + AMP + PPi  (endoplasmic reticulum)
   Genes: ACSL4 or ACSBG1 or ACSL3 or ACSBG2 or SLC27A2 or ACSL1 or ACSL6 or ACSL5 or MEIKIN

52. HMR_3000, EC 6.2.1.3
   (6Z,9Z,12Z,15Z,18Z)-TPA + ATP + CoA <-> (6Z,9Z,12Z,15Z,18Z)-tetracosapentaenoyl-CoA + AMP + PPi  (endoplasmic reticulum)
   Genes: ACSL4 or ACSBG1 or ACSL3 or ACSBG2 or SLC27A2 or ACSL1 or ACSL6 or ACSL5 or MEIKIN
   Evidence: PMID 10479480, 9784915

53. Long-Chain-Fatty-Acid Coenzyme A Ligase, EC 6.2.1.3
   (4Z,7Z,10Z,13Z,16Z)-DPA + ATP + CoA <-> (4Z,7Z,10Z,13Z,16Z)-docosapentaenoyl-CoA + AMP + PPi  (endoplasmic reticulum)
   Genes: ACSL4 or ACSBG1 or ACSL3 or ACSBG2 or SLC27A2 or ACSL1 or ACSL6 or ACSL5 or MEIKIN

54. Long-Chain-Fatty-Acid Coenzyme A Ligase, EC 6.2.1.3
   (11Z,14Z)-eicosadienoic acid + ATP + CoA <-> (11Z,14Z)-eicosadienoyl-CoA + AMP + PPi  (endoplasmic reticulum)
   Genes: ACSL4 or ACSBG1 or ACSL3 or ACSBG2 or SLC27A2 or ACSL1 or ACSL6 or ACSL5 or MEIKIN

55. Long-Chain-Fatty-Acid Coenzyme A Ligase, EC 6.2.1.3
   (13Z,16Z)-docosadienoic acid + ATP + CoA <-> (13Z,16Z)-docosadienoyl-CoA + AMP + PPi  (endoplasmic reticulum)
   Genes: ACSL4 or ACSBG1 or ACSL3 or ACSBG2 or SLC27A2 or ACSL1 or ACSL6 or ACSL5 or MEIKIN

Genes: ACSL4, ACSBG1, ACSL3, ACSBG2, SLC27A2, ACSL1, ACSL6, ACSL5, MEIKIN, ACOT2, ACOT4

Subsystem: Fatty acid activation (endoplasmic reticular)